AGORA 1.03 Staphylococcus epidermidis ATCC 12228: Thiamine metabolism
Organism: Staphylococcus epidermidis ATCC 12228
10 reactions and 10 genes.

1. Glycine oxidase (GLYO)
   Glycine + O2 => Hydrogen peroxide + Iminoglycine  (cytosol)
   Genes: g.165.peg.1150

2. GLYO1 (GLYO1i)
   Glycine + H2O + O2 => glyoxylate + Hydrogen peroxide + Ammonium  (cytosol)
   Genes: g.165.peg.1150

3. thiazole phosphate synthesis (THZPSN)
   ATP + L-cysteine + 1-deoxy-D-xylulose 5-phosphate + L-tyrosine => 4-Hydroxy-benzyl alcohol + 4-Methyl-5-(2-phosphoethyl)-thiazole + L-alanine + AMP + CO2 + H2O + H+ + Diphosphate  (cytosol)
   Genes: 176280.1.peg.2060

4. thiamine-phosphate diphosphorylase (TMPPP), EC 2.5.1.3
   2-Methyl-4-amino-5-hydroxymethylpyrimidine diphosphate + 4-Methyl-5-(2-phosphoethyl)-thiazole + H+ => Diphosphate + Thiamin monophosphate  (cytosol)
   Genes: 176280.1.peg.1690 or 176280.1.peg.2057

5. thiamine-phosphate kinase (TMPK), EC 2.7.4.16
   ATP + Thiamin monophosphate => ADP + Thiamine diphosphate  (cytosol)
   Genes: g.165.peg.1701

6. Thiamin Pyrophosphokinase (Ec 2.7.6.2) (TMDPK)
   ATP + Thiamin => AMP + H+ + Thiamine diphosphate  (cytosol)
   Genes: g.165.peg.2213

7. thiaminase (TMN), EC 3.5.99.2
   H2O + Thiamin => 4-Amino-5-hydroxymethyl-2-methylpyrimidine + 4-Methyl-5-(2-hydroxyethyl)-thiazole + H+  (cytosol)
   Genes: g.165.peg.494 or g.165.peg.1252

8. hydroxymethylpyrimidine kinase (ATP) (HMPK1), EC 2.7.1.49
   4-Amino-5-hydroxymethyl-2-methylpyrimidine + ATP => 4-Amino-2-methyl-5-phosphomethylpyrimidine + ADP + H+  (cytosol)
   Genes: 176280.1.peg.1692

9. phosphomethylpyrimidine kinase (PMPK), EC 2.7.4.7
   4-Amino-2-methyl-5-phosphomethylpyrimidine + ATP => 2-Methyl-4-amino-5-hydroxymethylpyrimidine diphosphate + ADP  (cytosol)
   Genes: 176280.1.peg.1692

10. hydroxyethylthiazole kinase (HETZK), EC 2.7.1.50
   4-Methyl-5-(2-hydroxyethyl)-thiazole + ATP => 4-Methyl-5-(2-phosphoethyl)-thiazole + ADP + H+  (cytosol)
   Genes: g.165.peg.447

Genes: g.165.peg.1150, g.165.peg.447, 176280.1.peg.1692, 176280.1.peg.2060, g.165.peg.2213, g.165.peg.494, g.165.peg.1252, g.165.peg.1701, 176280.1.peg.1690, 176280.1.peg.2057